One subsystem of SRR9219963.asm1 (Gibbons-Lab/2021_microbiome_course_data), a genome-scale metabolic model of an organism or community that the file does not name: 25 reactions and 19 genes.
The model file names no subsystems; reactions are grouped by the subsystem or pathway that their identifiers have in BiGG, VMH, KEGG or MetaCyc, so a group may be only a fragment of its pathway.

1. Acireductone dioxygenase, EC 1.13.11.54
   1,2-Dihydroxy-5-(methylthio)pent-1-en-3-one + O2 => 4-Methylthio-2-oxobutanoate + Formate + H+  (cytosol)

2. Methionine transaminase, EC 2.6.1.5, 2.6.1.57
   4-Methylthio-2-oxobutanoate + L-Glutamate <=> 2-Oxoglutarate + H+ + L-Methionine  (cytosol)
   Genes: k141_194_15

3. Methionine adenosyltransferase, EC 2.5.1.6
   ATP + H2O + L-Methionine => S-Adenosyl-L-methionine + Phosphate + Diphosphate  (cytosol)
   Genes: k141_171_30 or k141_50_1 or (k141_171_30 and k141_50_1)

4. Cytosine 5 methyltransferase, EC 2.1.1.37
   S-Adenosyl-L-methionine + Cytosine <=> 5-Methylcytosine + S-Adenosyl-L-homocysteine + H+  (cytosol)

5. S-adenosylhomocysteine nucleosidase, EC 3.2.2.9
   S-Adenosyl-L-homocysteine + H2O => Adenine + S-Ribosyl-L-homocysteine  (cytosol)
   Genes: k141_104_13

6. S-ribosylhomocysteine cleavage enzyme, EC 4.4.1.21
   S-Ribosyl-L-homocysteine => 4,5-dihydroxy-2,3-pentanedione + L-Homocysteine  (cytosol)
   Genes: k141_194_2

7. 4,5-dihydroxy-2,3-pentanedione cyclization (spontaneous)
   4,5-dihydroxy-2,3-pentanedione => H2O + 4-hydroxy-5-methyl-3(2H)-furanone  (cytosol)
   Genes: none (spontaneous)

8. Adenosylhomocysteinase, EC 3.3.1.1
   S-Adenosyl-L-homocysteine + H2O <=> Adenosine + L-Homocysteine  (cytosol)
   Genes: k141_104_13

9. Cystathionine beta synthase, EC 4.2.1.22
   L-Homocysteine + L-Serine => L-Cystathionine + H2O  (cytosol)
   Genes: k141_194_4

10. Cystathionine g lyase, EC 4.4.1.1
   L-Cystathionine + H2O => 2-Oxobutanoate + L-Cysteine + Ammonium  (cytosol)
   Genes: k141_176_2 or k141_194_3

11. Metb1 (rev), EC 2.5.1.48
   O Acetyl L homoserine + L-Cysteine <=> Acetate + L-Cystathionine + H+  (cytosol)
   Genes: k141_194_3

12. Cystathionine b-lyase, EC 4.4.1.8
   L-Cystathionine + H2O => L-Homocysteine + Ammonium + Pyruvate  (cytosol)
   Genes: k141_104_64 or k141_168_52 or k141_176_2 or k141_194_3

13. Homocysteine S-methyltransferase, EC 2.1.1.10
   S-Adenosyl-L-methionine + L-Homocysteine => S-Adenosyl-L-homocysteine + H+ + L-Methionine  (cytosol)
   Genes: k141_142_44

14. Methionine g lyase, EC 4.4.1.11
   H2O + L-Methionine => 2-Oxobutanoate + Methanethiol + Ammonium  (cytosol)
   Genes: k141_176_2 or k141_194_3

15. O acetylhomoserine  thiol  lyase, EC 2.5.1.49
   O Acetyl L homoserine + Methanethiol => Acetate + H+ + L-Methionine  (cytosol)
   Genes: k141_195_49

16. MS_1
   L-Homocysteine + 5 Methyltetrahydropteroyltri L glutamate C25H36N8O12 <=> Tetrahydropteroyltri L glutamate C24H34N8O12 + L-Methionine  (cytosol)
   Genes: k141_104_57

17. O succinylhomoserine lyase  H2S, EC 2.5.1.-, 2.5.1.48
   Hydrogen sulfide + O-Succinyl-L-homoserine <=> L-Homocysteine + Succinate + H+  (cytosol)
   Genes: k141_194_3

18. O-succinylhomoserine lyase (H2S), EC 2.5.1.-, 2.5.1.48
   Hydrogen sulfide + O-Succinyl-L-homoserine <=> H+ + L-Homocysteine + Succinate  (cytosol)
   Genes: k141_194_3

19. Methionine synthase, EC 2.1.1.13
   5-Methyltetrahydrofolate + L-Homocysteine => H+ + L-Methionine + 5,6,7,8-Tetrahydrofolate  (cytosol)

20. O-succinylhomoserine lyase (L-cysteine), EC 2.5.1.48
   L-Cysteine + O-Succinyl-L-homoserine => L-Cystathionine + H+ + Succinate  (cytosol)
   Genes: k141_176_2 or k141_194_3

21. L-methionine-S-oxide reductase, EC 1.8.4.13, 1.8.4.14
   L-Methionine Sulfoxide + Reduced thioredoxin => H2O + L-Methionine + Oxidized thioredoxin  (cytosol)
   Genes: k141_105_58 or k141_152_19 or k141_176_11 or k141_181_8 or k141_38_25 or k141_73_11 or (k141_105_58 and k141_152_19) or (k141_152_19 and k141_176_11) or (k141_152_19 and k141_181_8) or (k141_152_19 and k141_38_25)

22. L-methionine-R-sulfoxide reductase, EC 1.8.4.14
   L-methionine-R-sulfoxide + Reduced thioredoxin => H2O + L-Methionine + Oxidized thioredoxin  (cytosol)
   Genes: k141_152_19 or k141_176_11 or k141_38_25 or k141_73_11 or (k141_152_19 and k141_176_11) or (k141_152_19 and k141_38_25) or (k141_152_19 and k141_73_11)

23. O succinylhomoserine lyase  elimination   reversible, EC 2.5.1.48, 4.2.99.9
   H2O + O-Succinyl-L-homoserine => 2-Oxobutanoate + H+ + Ammonium + Succinate  (cytosol)
   Genes: k141_194_3

24. Homoserine O trans acetylase, EC 2.3.1.31
   Acetyl-CoA + L-Homoserine => O Acetyl L homoserine + CoA  (cytosol)

25. O acetylhomoserine  thiol  lyase, EC 2.5.1.49
   O Acetyl L homoserine + Hydrogen sulfide => Acetate + H+ + L-Homocysteine  (cytosol)
   Genes: k141_194_3

Genes: k141_104_13, k141_195_49, k141_194_3, k141_194_15, k141_176_2, k141_104_64, k141_168_52, k141_194_4, k141_142_44, k141_171_30, k141_50_1, k141_105_58, k141_152_19, k141_176_11, k141_181_8, k141_38_25, k141_73_11, k141_104_57, k141_194_2

Subsystem: Methionine Metabolism